Ubiquinone and other terpenoid-quinone biosynthesis - Chlamydia muridarum Nigg3
KEGG pathway cmx00130
Organism: Chlamydia muridarum Nigg3 (Prokaryotes > Bacteria > Chlamydiota > Chlamydia)
The steps and any description are KEGG's general ones. This genome's genes are matched to them by orthology.
Class: Metabolism > Metabolism of cofactors and vitamins

Ubiquinone (UQ), also called coenzyme Q, and plastoquinone (PQ) are electron carriers in oxidative phosphorylation and photosynthesis, respectively. The quinoid nucleus of ubiquinone is derived from the shikimate pathway; 4-hydroxybenzoate is directly formed from chorismate in bacteria, while it can be formed from either chorismate or tyrosine in yeast. The following biosynthesis of terpenoid moiety involves reactions of prenylation, decarboxylation, and three hydroxylations alternating with three methylations. The order of these reactions are somewhat different between bacteria and yeast. Phylloquinone (vitamin K1), menaquinone (vitamin K2), and tocopherol (vitamin E) are fat-soluble vitamins. Phylloquinone is a compound present in all photosynthetic plants serving as a cofactor for photosystem I-mediated electron transport. Menaquinone is an obligatory component of the electron-transfer pathway in bacteria.

## Reactions
- 4-Hydroxybenzoate + all-trans-Polyprenyl diphosphate => 4-Hydroxy-3-polyprenylbenzoate. all-trans-Polyprenyl diphosphate + 4-Hydroxybenzoate <=> 4-Hydroxy-3-polyprenylbenzoate + Diphosphate (R05000, EC 2.5.1.39). Catalysed by 4-hydroxybenzoate polyprenyltransferase: ubiA (DNC_02480).
- 2-Methoxy-6-all-trans-polyprenyl-1,4-benzoquinol => 5-Methoxy-2-methyl-3-(all-trans-polyprenyl)benzene-1,4-diol. S-Adenosyl-L-methionine + 2-Methoxy-6-all-trans-polyprenyl-1,4-benzoquinol <=> S-Adenosyl-L-homocysteine + 5-Methoxy-2-methyl-3-(all-trans-polyprenyl)benzene-1,4-diol (R09737, EC 2.1.1.201). Catalysed by demethylmenaquinone methyltransferase / 2-methoxy-6-polyprenyl-1,4-benzoquinol methylase: DNC_03600.
- Demethylmenaquinol => Menaquinol. Demethylmenaquinol + S-Adenosyl-L-methionine <=> Menaquinol + S-Adenosyl-L-homocysteine (R09736, EC 2.1.1.163). Catalysed by demethylmenaquinone methyltransferase / 2-methoxy-6-polyprenyl-1,4-benzoquinol methylase: DNC_03600.
- 4-Hydroxy-3-polyprenylbenzoate => 2-Polyprenylphenol. 2-Polyprenylphenol + CO2 <=> 4-Hydroxy-3-polyprenylbenzoate (R04985, EC 4.1.1.98). Catalysed by flavin prenyltransferase: DNC_02485.
- 3-[(1-Carboxyvinyl)oxy]benzoate => 6-Amino-6-deoxyfutalosine. S-Adenosyl-L-methionine + 3-[(1-Carboxyvinyl)oxy]benzoate + H2O <=> 6-Amino-6-deoxyfutalosine + L-Methionine + HCO3- (R10667, EC 2.5.1.120). Catalysed by aminodeoxyfutalosine synthase: DNC_03590.
- Dehypoxanthine futalosine => Cyclic dehypoxanthine futalosine. Dehypoxanthine futalosine + S-Adenosyl-L-methionine <=> Cyclic dehypoxanthine futalosine + 5'-Deoxyadenosine + L-Methionine (R08588, EC 1.21.98.1). Catalysed by cyclic dehypoxanthinyl futalosine synthase: DNC_00780.
- 2-Polyprenyl-6-methoxy-1,4-benzoquinone + S-Adenosyl-L-methionine <=> 2-Polyprenyl-3-methyl-6-methoxy-1,4-benzoquinone + S-Adenosyl-L-homocysteine (R08774). Catalysed by demethylmenaquinone methyltransferase / 2-methoxy-6-polyprenyl-1,4-benzoquinol methylase: DNC_03600.
